# Cardiolipin Biosynthesis CL(a-13:0/16:0/a-17:0/i-19:0) (SMP0234767)

Organism: Homo sapiens
Category: Metabolite Pathway / Metabolic

## Summary
Cardiolipin (CL) is an important component of the inner mitochondrial membrane where it constitutes about 20% of the total lipid composition. It is essential for the optimal function of numerous enzymes that are involved in mitochondrial energy metabolism (Wikipedia). Cardiolipin biosynthesis occurs mainly in the mitochondria, but there also exists an alternative synthesis route for CDP-diacylglycerol that takes place in the endoplasmic reticulum. This second route may supplement this pathway. All membrane-localized enzymes are coloured dark green in the image. First, dihydroxyacetone phosphate (or glycerone phosphate) from glycolysis is used by the cytosolic enzyme glycerol-3-phosphate dehydrogenase [NAD(+)] to synthesize sn-glycerol 3-phosphate. Second, the mitochondrial outer membrane enzyme glycerol-3-phosphate acyltransferase esterifies an acyl-group to the sn-1 position of sn-glycerol 3-phosphate to form 1-acyl-sn-glycerol 3-phosphate (lysophosphatidic acid or LPA). Third, the enzyme 1-acyl-sn-glycerol-3-phosphate acyltransferase converts LPA into phosphatidic acid (PA or 1,2-diacyl-sn-glycerol 3-phosphate) by esterifying an acyl-group to the sn-2 position of the glycerol backbone. PA is then transferred to the inner mitochondrial membrane to continue cardiolipin synthesis. Fourth, magnesium-dependent phosphatidate cytidylyltransferase catalyzes the conversion of PA into CDP-diacylglycerol. Fifth, CDP-diacylglycerol--glycerol-3-phosphate 3-phosphatidyltransferase synthesizes phosphatidylglycerophosphate (PGP). Sixth, phosphatidylglycerophosphatase and protein-tyrosine phosphatase dephosphorylates PGP to form phosphatidylglycerol (PG). Last, cardiolipin synthase catalyzes the synthesis of cardiolipin by transferring a phosphatidyl group from a second CDP-diacylglycerol to PG. It requires a divalent metal cation cofactor.

## Proteins
Glycerol-3-phosphate dehydrogenase [NAD(+)], cytoplasmic (GPD1, P21695); 1-Acyl-sn-glycerol-3-phosphate acyltransferase epsilon (AGPAT5, Q9NUQ2); Phosphatidate cytidylyltransferase 2 (CDS2, O95674); CDP-diacylglycerol--glycerol-3-phosphate 3-phosphatidyltransferase, mitochondrial (PGS1, Q32NB8); Phosphatidylglycerophosphatase and protein-tyrosine phosphatase 1 (PTPMT1, Q8WUK0); Cardiolipin synthase (CRLS1, Q9UJA2); Glycerol-3-phosphate acyltransferase

## Genes in the diagram
GPAM

## Metabolites
Anteisotridecanoyl-CoA; CDP-DG(a-17:0/i-19:0); Coenzyme A; Cytidine monophosphate; Cytidine triphosphate; Dihydroxyacetone phosphate; Glycerol 3-phosphate; Hydrogen Ion; LysoPA(a-13:0/0:0); NAD; NADH; PG(16:0/16:0); Phosphate; Pyrophosphate; Water

## Reactions among these elements
1. Dihydroxyacetone phosphate + NADH => Glycerol 3-phosphate + NAD; catalysed by Glycerol-3-phosphate dehydrogenase [NAD(+)], cytoplasmic (GPD1)
2. Anteisotridecanoyl-CoA + Glycerol 3-phosphate => Coenzyme A + LysoPA(a-13:0/0:0); catalysed by Glycerol-3-phosphate acyltransferase (GPAM)

## References
PMID 16678169, PMID 21173190, PMID 22409430, PMID 16460752, PMID 24549054, PMID 7772607, PMID 14702039, PMID 17974005